One carbon pool by folate - Mesomycoplasma hyorhinis MCLD
KEGG pathway mhm00670
Organism: Mesomycoplasma hyorhinis MCLD (Prokaryotes > Bacteria > Mycoplasmatota > Mesomycoplasma)
The steps and any description are KEGG's general ones. This genome's genes are matched to them by orthology.
Class: Metabolism > Metabolism of cofactors and vitamins

## Reactions
  Tetrahydrofolate <=> 5,10-Methylenetetrahydrofolate. 5,10-Methylenetetrahydrofolate + Glycine + H2O <=> Tetrahydrofolate + L-Serine (R00945, EC 2.1.2.1). Catalysed by glycine hydroxymethyltransferase: glyA (SRH_01215).
  L-Methionine => S-Adenosyl-L-methionine. Orthophosphate + Diphosphate + S-Adenosyl-L-methionine <=> ATP + L-Methionine + H2O (R00177, EC 2.5.1.6). Catalysed by S-adenosylmethionine synthetase: SRH_00680.
  5,10-Methylenetetrahydrofolate <=> Dihydrofolate. dUMP + 5,10-Methylenetetrahydrofolate <=> Dihydrofolate + dTMP (R02101, EC 2.1.1.45). Catalysed by thymidylate synthase: thyA (SRH_02310).
